Exchange and demand reactions in Cardiobacterium valvarum F0432
Subsystem of EMBL GEMs Cardiobacterium valvarum F0432, a genome-scale metabolic model of Cardiobacterium valvarum F0432. It holds 134 reactions.

Boundary reactions, extracellular space, both ways: (S)-Propane-1,2-diol; D-Glucose; H2O; 2,3-diaminopropionate; H+; Bicarbonate; 2-Phosphoglycolate; L-Leucine; 3 Hydroxyphenylacetic acid; 3-Hydroxypropanoate; L-alanine-D-glutamate-meso-2,6-diaminoheptanedioate; L-Alanine; Chloride; 5-Methylthio-D-ribose; Acetaldehyde; Acetate; Choline; Phosphate; Ammonium; Adenine; 2-Oxoglutarate; L-Malate; L-Asparagine; L-Cysteine; D-Alanine; L-Glutamine; Glycine; L-Serine; L-Threonine; L-Arginine; Allantoin; D Arabinose; Fe3+; L-Lysine; L-Aspartate; Potassium; L-Proline; Cellobiose; Methanol; Butyrate (n-C4:0); Benzoate; Calcium; N,N'-diacetylchitobiose; Citrate; Magnesium; Mn2+; Co2+; Zinc; Succinate; Formate; Cold adapted KDO(2)-lipid (A); Oxalate; CO2; Coenzyme A; L-Carnitine; Cu2+; O2; L-Cystathionine; L-Glutamate; D-Lactate; Deoxyribose; D-Serine; Ethanolamine; Ethanol; H2; Fe2+; Ferrioxamine-B-fe; Ferrioxamine-B; Ferrioxamine-G-fe; Ferrioxamine-G; D-Fructose; Fumarate; D-Glucose 1-phosphate; Sn-Glycero-3-phosphoethanolamine; Alpha-D-Galactose 1-phosphate; D-Galactose; D-Glucosamine; D-Gluconate; D Gluconate; D-Glucuronate; Glycerol 3-phosphate; D-Glyceraldehyde; Glycine betaine; Glycolate; Glycerol; Guanine; Hydrogen sulfide; Protoheme; L-Histidine; 4-Hydroxyphenylacetate; Hypoxanthine; Hexanoate (n-C6:0); L-Idonate; L-Isoleucine; Indole; KDO(2)-lipid IV(A); L-alanine-L-glutamate; KDO(2)-lipid (A); L-Lactate; Maltoheptaose; D-Mannose; Melibiose; L-Methionine; D-Mannitol; Nitrous oxide; NMN; Nitrite; Nitrate; Nitric oxide; L Ornithine; Phenylacetic acid; (R)-Pantothenate; Propionate (n-C3:0); Pyruvate; Sulfate; L-Tryptophan; L-Tyrosine; L-Valine; Raffinose; Spermidine; Urea; D-Ribose; D-Sorbitol; Sulfur; Sucrose; Sulfoacetate; L-tartrate; Thiamin; Toluene; Uracil; Xanthosine.

Boundary reactions, cytosol, leaves the system: 2-Octaprenyl-6-hydroxyphenol; 5'-deoxyribose; 4-hydroxy-5-methyl-3(2H)-furanone.